One subsystem of Gut microbiome atlas model msp_0639, a genome-scale metabolic model of Faecalibacterium prausnitzii 6 (metagenomic species pangenome msp_0639): 5 reactions.
The model file names no subsystems; reactions are grouped by the subsystem or pathway that their identifiers have in BiGG, VMH, KEGG or MetaCyc, so a group may be only a fragment of its pathway.

1. Glycerol-ester acylhydrolase, EC 3.1.1.23, 3.1.1.79
   H2O + Glyceride -> Carboxylic acid + H+ + Glycerol  (cytosol)

2. ATP:glycerol 3-phosphotransferase, EC 2.7.1.30
   ATP + Glycerol -> ADP + Glycerol-3-phosphate  (cytosol)

3. acyl-CoA:sn-glycerol-3-phosphate 1-O-acyltransferase, EC 2.3.1.15
   Glycerol-3-phosphate + Acyl-CoA -> CoA + 1-Acyl-sn-glycerol 3-phosphate  (cytosol)

4. 1-acylglycerol-3-phosphate O-acyltransferase, EC 2.3.1.51
   1-Acyl-sn-glycerol 3-phosphate + Acyl-CoA -> CoA + 1,2-diacyl-sn-glycerol 3-phosphate  (cytosol)

5. ATP:1,2-diacylglycerol 3-phosphotransferase, EC 2.7.1.107
   ATP + 1,2-Diacyl-sn-glycerol -> ADP + 1,2-diacyl-sn-glycerol 3-phosphate  (cytosol)

Subsystem: Glycerolipid metabolism